2016_01_12_model (marichards/methanococcus): Folate Biosynthesis
Organism: an organism or community that the file does not name
6 reactions and 3 genes.

- H2O + GTP => Formamidopyrimidine nucleoside triphosphate in the cytosol. GTP 7,8-8,9-dihydrolase (EC 3.5.4.16), encoded by mmp0034.
- H2O + Formamidopyrimidine nucleoside triphosphate <=> H+ + 2,5-Diaminopyrimidine nucleoside triphosphate + Formate in the cytosol. Formamidopyrimidine nucleoside triphosphate 7,8-8,9-dihydrolase (EC 3.5.4.16), encoded by mmp0034.
- 2,5-Diaminopyrimidine nucleoside triphosphate <=> 2,5-Diamino-6-(5'-triphosphoryl-3',4'-trihydroxy-2'-oxopentyl)- amino-4-oxopyrimidine in the cytosol. GTP 7,8-8,9-dihydrolase (EC 3.5.4.16, 6.-.-.-), encoded by mmp0034.
- 2,5-Diamino-6-(5'-triphosphoryl-3',4'-trihydroxy-2'-oxopentyl)- amino-4-oxopyrimidine => H2O + 7,8-Dihydroneopterin 3'-triphosphate in the cytosol. 2-Amino-4-hydroxy-6-(erythro-1,2,3-trihydroxypropyl) (EC 3.5.4.16), encoded by mmp0034.
- H2O + GTP => H+ + Formate + 7,8-Dihydroneopterin 3'-triphosphate in the cytosol. GTP 7,8-8,9-dihydrolase (EC 3.5.4.16), encoded by mmp0034.
- H2O + dUTP => PPi + dUMP in the cytosol. dUTP nucleotidohydrolase (EC 3.6.1.19, 3.6.1.23), encoded by mmp1075 or mmp1426.

Genes: mmp0034, mmp1075, mmp1426